AGORA 1.03 Escherichia coli O157:H7 str. Sakai: Cell wall biosynthesis
Organism: Escherichia coli O157:H7 str. Sakai
34 reactions and 21 genes.

reaction | equation | compartment | EC | gene rule | PMID
ETHAAL: Ethanolamine ammonia-lyase | Ethanolamine -> acetaldehyde + Ammonium | cytosol | 4.3.1.7 | 386585.9.peg.3458 and 386585.9.peg.3459 | -
G1PACT: glucosamine-1-phosphate N-acetyltransferase | Acetyl-CoA + D-Glucosamine 1-phosphate -> N-Acetyl-D-glucosamine 1-phosphate + CoA + H+ | cytosol | 2.3.1.157, 2.3.1.4 | 386585.9.peg.4877 | -
GLNSP1: glutamine synthetase (uaaAgld) | ATP + Ammonium + Undecaprenyl-diphospho-N-acetylmuramoyl-(N-acetylglucosamine)-L-alanyl-D-glutamyl-L-lysyl-D-alanyl-D-alanine -> ADP + H+ + phosphate + Undecaprenyl-diphospho-N-acetylmuramoyl-(N-acetylglucosamine)-L-alanyl-D-glutaminyl-L-lysyl-D-alanyl-D-alanine | cytosol | 6.3.1.2 | 386585.9.peg.5006 | -
HBCD: 3-hydroxybutyryl-CoA dehydrogenase | 3-hydroxyadipyl-CoA + NAD+ -> 2 H+ + NADH + 3-Oxoadipyl-CoA | cytosol | - | - | -
HDG3PACT: Hexadecanoyl(palmitoyl)-glycerol-3-phosphate O-acyltransferase | Glycerol 3-phosphate + fa6coa,Iso-C16:0 CoA Isohexadecanoyl-CoA <-> 1-hexadecanoyl-sn-glycerol 3-phosphate + CoA | cytosol | - | (386585.9.peg.1568 and 386585.9.peg.4111) or 386585.9.peg.5247 | -
PGAMT: phosphoglucosamine mutase | D-Glucosamine 1-phosphate <-> D-Glucosamine 6-phosphate | cytosol | 5.4.2.10 | 386585.9.peg.4234 | -
SGAT: Stearoyl-glycerol-3-phosphate O-acyltransferase | Glycerol 3-phosphate + Stearoyl-CoA (n-C18:0CoA) -> 1-octadecanoyl-sn-glycerol 3-phosphate + CoA | cytosol | - | (386585.9.peg.1568 and 386585.9.peg.4111) or 386585.9.peg.5247 | -
TDG3PACT: Tetradecanoyl-CoA(myristoyl)-glycerol-3-phosphate O-acyltransferase | Glycerol 3-phosphate + Tetradecanoyl-CoA (n-C14:0CoA) <-> 1-tetradecanoyl-sn-glycerol 3-phosphate + CoA | cytosol | - | (386585.9.peg.1568 and 386585.9.peg.4111) or 386585.9.peg.5247 | -
TDPADGAT: dTDP-4-amino-4,6-dideoxy-D-glucose acetyltransferase | Acetyl-CoA + dTDP-4-amino-4,6-dideoxy-D-galactose -> CoA + dTDP-4-acetamido-4,6-dideoxy-D-galactose + H+ | cytosol | 2.3.1.210 | 386585.9.peg.4927 | -
TECA5S140: myristoyl-lipoteichoic acid synthesis (n=24), linked, N-acetylglucosamine substituted | Myristoyllipoteichoic acid (n=24), linked, unsubstituted + 24 UDP-N-acetyl-alpha-D-glucosamine(2-) <-> 24 H+ + Myristoyllipoteichoic acid (n=24), linked, N-acetyl-D-glucosamine + 24 UDP | cytosol | - | 386585.9.peg.4921 | -
TECA5S160: palmitoyl-lipoteichoic acid synthesis (n=24), linked, N-acetylglucosamine substituted | Palmitoyllipoteichoic acid (n=24), linked, unsubstituted + 24 UDP-N-acetyl-alpha-D-glucosamine(2-) <-> 24 H+ + Palmitoyllipoteichoic acid (n=24), linked, N-acetyl-D-glucosamine + 24 UDP | cytosol | - | 386585.9.peg.4921 | -
TECA5S180: stearoyl-lipoteichoic acid synthesis (n=24), linked, N-acetylglucosamine substituted | Stearoyllipoteichoic acid (n=24), linked, unsubstituted + 24 UDP-N-acetyl-alpha-D-glucosamine(2-) <-> 24 H+ + Stearoyllipoteichoic acid (n=24), linked, N-acetyl-D-glucosamine + 24 UDP | cytosol | - | 386585.9.peg.4921 | -
TECA5SAI15: anteisopentadecanoyl-lipoteichoic acid synthesis (n=24), linked, N-acetylglucosamine substituted | Anteisopentadecanoyllipoteichoic acid (n=24), linked, unsubstituted + 24 UDP-N-acetyl-alpha-D-glucosamine(2-) <-> Anteisopentadecanoyllipoteichoic acid (n=24), linked, N-acetyl-D-glucosamine + 24 H+ + 24 UDP | cytosol | - | 386585.9.peg.4921 | -
TECA5SAI17: anteisoheptadecanoyl-lipoteichoic acid synthesis (n=24), linked, N-acetylglucosamine substituted | Anteisoheptadecanoyllipoteichoic acid (n=24), linked, unsubstituted + 24 UDP-N-acetyl-alpha-D-glucosamine(2-) <-> Anteisoheptadecanoyllipoteichoic acid (n=24), linked, N-acetyl-D-glucosamine + 24 H+ + 24 UDP | cytosol | - | 386585.9.peg.4921 | -
TECA5SI14: isotetradecanoyl-lipoteichoic acid synthesis (n=24), linked, N-acetylglucosamine substituted | Isotetradecanoyllipoteichoic acid (n=24), linked, unsubstituted + 24 UDP-N-acetyl-alpha-D-glucosamine(2-) <-> 24 H+ + Isotetradecanoyllipoteichoic acid (n=24), linked, N-acetyl-D-glucosamine + 24 UDP | cytosol | - | 386585.9.peg.4921 | -
TECA5SI15: isopentadecanoyl-lipoteichoic acid synthesis (n=24), linked, N-acetylglucosamine substituted | Isopentadecanoyllipoteichoic acid (n=24), linked, unsubstituted + 24 UDP-N-acetyl-alpha-D-glucosamine(2-) <-> 24 H+ + Isopentadecanoyllipoteichoic acid (n=24), linked, N-acetyl-D-glucosamine + 24 UDP | cytosol | - | 386585.9.peg.4921 | -
TECA5SI16: isohexadecanoyl-lipoteichoic acid synthesis (n=24), linked, N-acetylglucosamine substituted | Isohexadecanoyllipoteichoic acid (n=24), linked, unsubstituted + 24 UDP-N-acetyl-alpha-D-glucosamine(2-) <-> 24 H+ + Isohexadecanoyllipoteichoic acid (n=24), linked, N-acetyl-D-glucosamine + 24 UDP | cytosol | - | 386585.9.peg.4921 | -
TECA5SI17: isoheptadecanoyl-lipoteichoic acid synthesis (n=24), linked, N-acetylglucosamine substituted | Isoheptadecanoyllipoteichoic acid (n=24), linked, unsubstituted + 24 UDP-N-acetyl-alpha-D-glucosamine(2-) <-> 24 H+ + Isoheptadecanoyllipoteichoic acid (n=24), linked, N-acetyl-D-glucosamine + 24 UDP | cytosol | - | 386585.9.peg.4921 | -
UAPGR: UDP-N-acetylenolpyruvoylglucosamine reductase | H+ + NADPH + UDP-N-acetyl-3-O-(1-carboxyvinyl)-D-glucosamine -> NADP+ + UDP-N-acetylmuramate | cytosol | 1.3.1.98 | 386585.9.peg.5123 | -
UAMAS: UDP-N-acetylmuramoyl-L-alanine synthetase | L-alanine + ATP + UDP-N-acetylmuramate -> ADP + H+ + phosphate + UDP-N-acetylmuramoyl-L-alanine | cytosol | 6.3.2.8 | 386585.9.peg.195 | -
UAMAGS: UDP-N-acetylmuramoyl-L-alanyl-D-glutamate synthetase | ATP + D-Glutamate + UDP-N-acetylmuramoyl-L-alanine -> ADP + H+ + phosphate + UDP-N-acetylmuramoyl-L-alanyl-D-glutamate | cytosol | 6.3.2.9 | 386585.9.peg.192 | -
UAAGDS: UDP-N-acetylmuramoyl-L-alanyl-D-glutamyl-meso-2,6-diaminopimelate synthetase | meso-2,6-Diaminoheptanedioate + ATP + UDP-N-acetylmuramoyl-L-alanyl-D-glutamate -> ADP + H+ + phosphate + UDP-N-acetylmuramoyl-L-alanyl-D-gamma-glutamyl-meso-2,6-diaminopimelate | cytosol | 6.3.2.13 | 386585.9.peg.189 | -
UGMDDS: UDP-N-acetylmuramoyl-L-alanyl-D-glutamyl-meso-2,6-diaminopimeloyl-D-alanyl-D-alanine synthetase | D-Alanyl-D-alanine + ATP + UDP-N-acetylmuramoyl-L-alanyl-D-gamma-glutamyl-meso-2,6-diaminopimelate -> ADP + H+ + phosphate + UDP-N-acetylmuramoyl-L-alanyl-D-glutamyl-meso-2,6-diaminopimeloyl-D-alanyl-D-alanine | cytosol | 6.3.2.10 | 386585.9.peg.190 | -
PAPPT3: phospho-N-acetylmuramoyl-pentapeptide-transferase (meso-2,6-diaminopimelate) | Undecaprenyl phosphate + UDP-N-acetylmuramoyl-L-alanyl-D-glutamyl-meso-2,6-diaminopimeloyl-D-alanyl-D-alanine -> Undecaprenyl-diphospho-N-acetylmuramoyl-L-alanyl-D-glutamyl-meso-2,6-diaminopimeloyl-D-alanyl-D-alanine + UMP | cytosol | 2.7.8.13 | 386585.9.peg.191 | -
UAGPT3: UDP-N-acetylglucosamine-N-acetylmuramyl-(pentapeptide)pyrophosphoryl-undecaprenol N-acetylglucosamine transferase | UDP-N-acetyl-alpha-D-glucosamine(2-) + Undecaprenyl-diphospho-N-acetylmuramoyl-L-alanyl-D-glutamyl-meso-2,6-diaminopimeloyl-D-alanyl-D-alanine -> H+ + Undecaprenyl-diphospho-N-acetylmuramoyl-(N-acetylglucosamine)-L-ala-D-glu-meso-2,6-diaminopimeloyl-D-ala-D-ala + UDP | cytosol | 2.4.1.227 | 386585.9.peg.194 | -
GLNSP3: glutamine synthetase (uaagmda) | ATP + Ammonium + Undecaprenyl-diphospho-N-acetylmuramoyl-(N-acetylglucosamine)-L-ala-D-glu-meso-2,6-diaminopimeloyl-D-ala-D-ala -> ADP + H+ + phosphate + Undecaprenyl-diphospho-N-acetylmuramoyl-(N-acetylglucosamine)-L-alanyl-D-glutaminyl-meso-2,6-diaminopimeloyl-D-alanyl-D-alanine | cytosol | 6.3.1.2 | 386585.9.peg.5006 | -
PEPGLY: Peptidoglycan subunit synthesis | Peptidoglycan polymer (n-1 subunits) + H+ + Undecaprenyl-diphospho-N-acetylmuramoyl-(N-acetylglucosamine)-L-ala-D-glu-meso-2,6-diaminopimeloyl-D-ala-D-ala -> Peptidoglycan polymer (n subunits) + CO2 + Undecaprenyl diphosphate | cytosol | - | 386585.9.peg.252 or 386585.9.peg.4424 | -
UDCPDP: undecaprenyl-diphosphatase | H2O + Undecaprenyl diphosphate -> H+ + phosphate + Undecaprenyl phosphate | cytosol | - | 386585.9.peg.4109 | -
ACGAMT: UDP-N-acetylglucosamine:undecaprenylphosphate N-acetylglucosamine -1-phosphate transferase | UDP-N-acetyl-alpha-D-glucosamine(2-) + Undecaprenyl phosphate -> UMP + Undecaprenyl diphospho N-acetyl-glucosamine | cytosol | - | 386585.9.peg.4921 | -
PAPPT2: phospho-N-acetylmuramoyl-pentapeptide-transferase (gamma-glutamate) | UDP-N-acetylmuramoyl-L-alanyl-gamma-D-glutamyl-L-lysyl-D-alanyl-D-alanine + Undecaprenyl phosphate -> Undecaprenyl-diphospho-N-acetylmuramoyl-L-alanyl-gamma-D-glutamyl-L-lysyl-D-alanyl-D-alanine + UMP | cytosol | 2.7.8.13 | 386585.9.peg.191 | -
UAGPT2: UDP-N-acetylglucosamine-N-acetylmuramyl-(pentapeptide)pyrophosphoryl-undecaprenol N-acetylglucosamine transferase | Undecaprenyl-diphospho-N-acetylmuramoyl-L-alanyl-gamma-D-glutamyl-L-lysyl-D-alanyl-D-alanine + UDP-N-acetyl-alpha-D-glucosamine(2-) -> H+ + Undecaprenyl-diphospho-N-acetylmuramoyl-(N-acetylglucosamine)-L-alanyl-gamma-D-glutamyl-L-lysyl-D-alanyl-D-alanine + UDP | cytosol | 2.4.1.227 | 386585.9.peg.194 | -
GLNSP2: glutamine synthetase (uaaGgla) | ATP + Ammonium + Undecaprenyl-diphospho-N-acetylmuramoyl-(N-acetylglucosamine)-L-alanyl-gamma-D-glutamyl-L-lysyl-D-alanyl-D-alanine -> ADP + H+ + phosphate + Undecaprenyl-diphospho-N-acetylmuramoyl-(N-acetylglucosamine)-L-alanyl-D-isoglutaminyl-L-lysyl-D-alanyl-D-alanine | cytosol | 6.3.1.2, 6.3.5.- | 386585.9.peg.5006 | -
UDCPDPS: Undecaprenyl diphosphate synthase | Farnesyl diphosphate + 8 Isopentenyl diphosphate -> 8 Diphosphate + Undecaprenyl diphosphate | cytosol | 2.5.1, 2.5.1.31, 2.5.1. | - | -
URFGTT | 2-Octaprenyl-6-methoxy-1,4-benzoquinone + S-Adenosyl-L-methionine -> 2-Octaprenyl-3-methyl-6-methoxy-1,4-benzoquinone + S-Adenosyl-L-homocysteine + H+ | cytosol | 2.1.1.163, 2.1.1.201 | 386585.9.peg.4972 | -